Cardiolipin Biosynthesis CL(i-12:0/i-14:0/23:0/25:0) (PW592667)

Organism: Bos taurus
Category: Metabolic
Propagated by homology from PW399203

Summary:
Cardiolipin (CL) is an important component of the inner mitochondrial membrane where it constitutes about 20% of the total lipid composition. It is essential for the optimal function of numerous enzymes that are involved in mitochondrial energy metabolism (Wikipedia). Cardiolipin biosynthesis occurs mainly in the mitochondria, but there also exists an alternative synthesis route for CDP-diacylglycerol that takes place in the endoplasmic reticulum. This second route may supplement this pathway. All membrane-localized enzymes are coloured dark green in the image. First, dihydroxyacetone phosphate (or glycerone phosphate) from glycolysis is used by the cytosolic enzyme glycerol-3-phosphate dehydrogenase [NAD(+)] to synthesize sn-glycerol 3-phosphate. Second, the mitochondrial outer membrane enzyme glycerol-3-phosphate acyltransferase esterifies an acyl-group to the sn-1 position of sn-glycerol 3-phosphate to form 1-acyl-sn-glycerol 3-phosphate (lysophosphatidic acid or LPA). Third, the enzyme 1-acyl-sn-glycerol-3-phosphate acyltransferase converts LPA into phosphatidic acid (PA or 1,2-diacyl-sn-glycerol 3-phosphate) by esterifying an acyl-group to the sn-2 position of the glycerol backbone. PA is then transferred to the inner mitochondrial membrane to continue cardiolipin synthesis. Fourth, magnesium-dependent phosphatidate cytidylyltransferase catalyzes the conversion of PA into CDP-diacylglycerol. Fifth, CDP-diacylglycerol--glycerol-3-phosphate 3-phosphatidyltransferase synthesizes phosphatidylglycerophosphate (PGP). Sixth, phosphatidylglycerophosphatase and protein-tyrosine phosphatase dephosphorylates PGP to form phosphatidylglycerol (PG). Last, cardiolipin synthase catalyzes the synthesis of cardiolipin by transferring a phosphatidyl group from a second CDP-diacylglycerol to PG. It requires a divalent metal cation cofactor.

Reactions among these elements:
1. Dihydroxyacetone phosphate + NADH => Glycerol 3-phosphate + NAD; catalysed by Glycerol-3-phosphate dehydrogenase [NAD(+)], cytoplasmic (GPD1)
2. Isododecanoyl-CoA + Glycerol 3-phosphate => Coenzyme A + LysoPA(i-12:0/0:0); catalysed by Glycerol-3-phosphate acyltransferase
3. LysoPA(i-12:0/0:0) + Isotetradecanoyl-CoA => PA(i-12:0/i-14:0) + Coenzyme A; catalysed by 1-Acyl-sn-glycerol-3-phosphate acyltransferase epsilon
4. Cytidine triphosphate + PA(i-12:0/i-14:0) => Pyrophosphate + CDP-DG(i-12:0/i-14:0); catalysed by Phosphatidate cytidylyltransferase 2
5. CDP-DG(i-12:0/i-14:0) + Glycerol 3-phosphate => PGP(i-12:0/i-14:0) + Cytidine monophosphate; catalysed by CDP-diacylglycerol--glycerol-3-phosphate 3-phosphatidyltransferase, mitochondrial

Proteins:
Glycerol-3-phosphate dehydrogenase [NAD(+)], cytoplasmic (GPD1, Q5EA88); Glycerol-3-phosphate dehydrogenase [NAD(+)], cytoplasmic (GPD1, Q2HJE6); Phosphatidate cytidylyltransferase 2 (CDS2, A0JNC1); CDP-diacylglycerol--glycerol-3-phosphate 3-phosphatidyltransferase, mitochondrial (PGS1, Q2KJ28); Glycerol-3-phosphate acyltransferase; 1-Acyl-sn-glycerol-3-phosphate acyltransferase epsilon; Phosphatidylglycerophosphatase and protein-tyrosine phosphatase 1; Cardiolipin synthase

Genes in the diagram:
GPAM, AGPAT4, PTPMT1, CRLS1

Metabolites:
CDP-DG(i-12:0/i-14:0); Coenzyme A; Cytidine monophosphate; Cytidine triphosphate; Dihydroxyacetone phosphate; Glycerol 3-phosphate; Hydrogen Ion; Isododecanoyl-CoA; Isotetradecanoyl-CoA; LysoPA(i-12:0/0:0); NAD; NADH; PA(i-12:0/i-14:0); PG(16:0/16:0); PGP(i-12:0/i-14:0); Phosphate; Pyrophosphate; Water